Others in Escherichia coli PA15
Subsystem of AGORA2 Escherichia coli PA15, a genome-scale metabolic model of Escherichia coli PA15, version 2.01. It holds 4 reactions and 4 genes.

- L-Carnitinyl-CoA ⇌ crotonobetainyl-CoA + Water in the cytosol. Carnityl-CoA dehydratse (EC 4.2.1.149), encoded by ECPA15_RS01360. MetaNetX MNXR20191.
- 2,3-Dihydroxybenzoate + ATP + proton → (2,3-Dihydroxybenzoyl)adenylate + Diphosphate in the cytosol. 2,3-dihydroxybenzoate adenylate synthase (EC 2.7.7.58), encoded by ECPA15_RS04490. MetaNetX MNXR1543.
- Nicotinamide adenine dinucleotide phosphate + Protein dithiol ⇌ proton + Nicotinamide adenine dinucleotide phosphate - reduced + Protein disulfide in the cytosol. NADPH protein-disulfide oxidoreductase, encoded by ECPA15_RS28220. MetaNetX MNXR7442.
- Water + Peptide-L-methionine + Oxidized thioredoxin ⇌ Peptide-L-methionine (R)-S-oxide + Reduced thioredoxin in the cytosol. Peptide-methionine thioredoxin-disulfide S-oxidoreductase, encoded by ECPA15_RS14025. MetaNetX MNXR85179.

Genes: ECPA15_RS01360, ECPA15_RS04490, ECPA15_RS28220, ECPA15_RS14025